A KEGG organism pathway
Organism: Blattabacterium sp. (Blattella germanica) Bge (Prokaryotes > Bacteria > Bacteroidota > Blattabacterium)
The steps and any description are KEGG's general ones. This genome's genes are matched to them by orthology.

Interactions and regulation (reference wiring, genes placed by orthology)
  Lipoprotein is linked to the complex of lolD + BLBBGE_031 [lolC_E_F]/BLBBGE_156 [lolC_E_F] (relation type not given).
  Lipopolysaccharide is linked to the complex of BLBBGE_619 [lptB] + BLBBGE_395 [lptG] + BLBBGE_324 [lptF] (relation type not given).

Genes
  BLBBGE_031: lipoprotein releasing system transmembrane protein [K09808]
  BLBBGE_156: lipoprotein releasing system transmembrane protein [K09808]
  lolD (BLBBGE_592): lipoprotein releasing system ATP-binding protein [K09810; EC 7.6.2.-]
  BLBBGE_324: putative YjgP/YjgQ family permease [K07091]
  BLBBGE_395: putative YjgP/YjgQ family permease [K11720]
  BLBBGE_619: ABC transporter, ATP-binding protein [K06861; EC 7.5.2.5]
  BLBBGE_096: ABC transporter, ATP-binding and permease protein [K11085; EC 7.5.2.6]
  BLBBGE_199: ABC transporter, ATP-binding and permease protein [K18889]
  BLBBGE_621: ABC transporter, ATP-binding and permease protein [K18890]

Name of this pathway: ABC transporters - Blattabacterium sp. (Blattella germanica) Bge
KEGG pathway bbl02010
Class: Environmental Information Processing > Membrane transport

The ATP-binding cassette (ABC) transporters form one of the largest known protein families, and are widespread in bacteria, archaea, and eukaryotes. They couple ATP hydrolysis to active transport of a wide variety of substrates such as ions, sugars, lipids, sterols, peptides, proteins, and drugs. The structure of a prokaryotic ABC transporter usually consists of three components; typically two integral membrane proteins each having six transmembrane segments, two peripheral proteins that bind and hydrolyze ATP, and a periplasmic (or lipoprotein) substrate-binding protein. Many of the genes for the three components form operons as in fact observed in many bacterial and archaeal genomes. On the other hand, in a typical eukaryotic ABC transporter, the membrane spanning protein and the ATP-binding protein are fused, forming a multi-domain protein with the membrane-spanning domain (MSD) and the nucleotide-binding domain (NBD).
